714.700 (emmamglass/ProbioticsAndWomensHealth): Drug metabolism - other enzymes
Organism: Aggregatibacter actinomycetemcomitans
9 reactions and 8 genes.
The model file names no subsystems; reactions are grouped by the subsystem or pathway that their identifiers have in BiGG, VMH, KEGG or MetaCyc, so a group may be only a fragment of its pathway.
Gene identifiers with a prefix, such as aao:ANH9381_1898, appear to be sequence matches in KEGG and can belong to other species.

1. ATP:5-fluorodeoxyuridine 5'-phosphotransferase, EC 2.7.1.21
   Floxuridine + ATP <-> 5-Fluorodeoxyuridine monophosphate + ADP + H+  (cytosol)
   Genes: aao:ANH9381_1898

2. 5-fluorouridine:phosphate alpha-D-ribosyltransferase, EC 2.4.2.3
   Ribose 1-phosphate + 5-FU -> 5-Fluorouridine + Phosphate  (cytosol)
   Genes: aao:ANH9381_0421

3. ATP:5-fluorouridine 5'-phosphotransferase, EC 2.7.1.48
   5-Fluorouridine + ATP <-> 5-Fluorouridine monophosphate + ADP + H+  (cytosol)
   Genes: aat:D11S_0888

4. 5'-deoxy-5-fluorocytidine aminohydrolase, EC 3.5.4.5
   5'-Deoxy-5-fluorocytidine + H2O + H+ <-> Doxifluridine + NH3  (cytosol)
   Genes: aah:CF65_02722

5. 6-Methylthiopurine 5'-Monophosphate Ribonucleotide:Diphosphate Phospho-D-Ribosyltransferase, EC 2.4.2.8
   6-Methylmercaptopurine + PRPP <-> 6-Methylthioinosine-5'-monophosphate + PPi + H+  (cytosol)
   Genes: aao:ANH9381_0245

6. 6-Thioinosine 5'-Monophosphate:Diphosphate Phospho-D-Ribosyltransferase, EC 2.4.2.8
   Mercaptopurine + PRPP <-> 6-Thioinosine 5'-monophosphate + PPi + H+  (cytosol)
   Genes: aao:ANH9381_0245

7. 6-thioinosine 5'-monophosphate:NAD+ oxidoreductase, EC 1.1.1.205
   6-Thioinosine 5'-monophosphate + H2O + NAD <-> 6-Thioxanthine 5'-monophosphate + NADH + H+  (cytosol)
   Genes: aat:D11S_0941 or cgeo:CGEO_0527

8. 6-Thioxanthine 5'-Monophosphate:L-Glutamine Amido-Ligase (Amp-Forming), EC 6.3.5.2
   6-Thioxanthine 5'-monophosphate + H2O + ATP + L-Glutamine <-> 6-Thioguanosine monophosphate + PPi + AMP + L-Glutamate + 3 H+  (cytosol)
   Genes: aao:ANH9381_1527

9. 6-Thioguanosine Monophosphate:Diphosphate Phospho-D-Ribosyltransferase, EC 2.4.2.8
   Thioguanine + PRPP <-> PPi + H+ + 6-Thioguanosine monophosphate  (cytosol)
   Genes: aao:ANH9381_0245

Genes: aat:D11S_0888, aao:ANH9381_1898, aao:ANH9381_0421, aao:ANH9381_1527, aat:D11S_0941, cgeo:CGEO_0527, aah:CF65_02722, aao:ANH9381_0245